# Carbon fixation pathways in prokaryotes - Cutibacterium acnes C1
KEGG pathway pacc00720
Organism: Cutibacterium acnes C1 (Prokaryotes > Bacteria > Actinomycetota > Cutibacterium)
Genes are placed on KEGG's reference pathway by orthology. The organism may not use every step.
Class: Metabolism > Energy metabolism

Reductive citrate cycle (Arnon-Buchanan cycle) (module M00173, partly present)
(1) Acetyl-CoA => Pyruvate. 2 Reduced ferredoxin + Acetyl-CoA + CO2 + 2 H+ <=> 2 Oxidized ferredoxin + Pyruvate + CoA (R01196, EC 1.2.7.1, 1.2.7.11). Catalysed by 2-oxoglutarate/2-oxoacid ferredoxin oxidoreductase subunit alpha: PAC1_09725; 2-oxoglutarate/2-oxoacid ferredoxin oxidoreductase subunit beta: PAC1_09730; pyruvate-ferredoxin/flavodoxin oxidoreductase: PAC1_00860. Alternatively: Pyruvate + CoA + Oxidized flavodoxin <=> Acetyl-CoA + CO2 + Reduced flavodoxin (R10866, EC 1.2.8.1). Catalysed by pyruvate-ferredoxin/flavodoxin oxidoreductase: PAC1_00860.
(2) Pyruvate => Phosphoenolpyruvate. ATP + Pyruvate + Orthophosphate <=> AMP + Phosphoenolpyruvate + Diphosphate (R00206, EC 2.7.9.1). Catalysed by pyruvate, orthophosphate dikinase: PAC1_10445.
(3) Phosphoenolpyruvate => Oxaloacetate. Reaction R00345. No gene is listed for this step.
(4) Oxaloacetate => (S)-Malate. (S)-Malate + NAD+ <=> Oxaloacetate + NADH + H+ (R00342, EC 1.1.1.37). Catalysed by malate dehydrogenase: PAC1_08950.
(5) (S)-Malate <=> Fumarate. (S)-Malate <=> Fumarate + H2O (R01082, EC 4.2.1.2). Catalysed by fumarate hydratase, class II: fumC (PAC1_11685).
(6) Fumarate <=> Succinate. Quinone + Succinate <=> Hydroquinone + Fumarate (R02164, EC 1.3.5.1). Catalysed by succinate dehydrogenase flavoprotein subunit: sdhA (PAC1_05015), sdhA (PAC1_07535); succinate dehydrogenase iron-sulfur subunit: PAC1_05020, PAC1_07530; succinate dehydrogenase cytochrome b subunit: PAC1_05010, PAC1_07540.
(7) Succinate => Succinyl-CoA. ATP + Succinate + CoA <=> ADP + Orthophosphate + Succinyl-CoA (R00405, EC 6.2.1.5). Catalysed by succinyl-CoA synthetase alpha subunit: PAC1_09020; succinyl-CoA synthetase beta subunit: sucC (PAC1_09025).
(8) Succinyl-CoA => 2-Oxoglutarate. 2 Reduced ferredoxin + Succinyl-CoA + CO2 + 2 H+ <=> 2 Oxidized ferredoxin + 2-Oxoglutarate + CoA (R01197, EC 1.2.7.11, 1.2.7.3). Catalysed by 2-oxoglutarate/2-oxoacid ferredoxin oxidoreductase subunit alpha: PAC1_09725; 2-oxoglutarate/2-oxoacid ferredoxin oxidoreductase subunit beta: PAC1_09730.
(9) 2-Oxoglutarate => Isocitrate. Isocitrate + NADP+ <=> 2-Oxoglutarate + CO2 + NADPH + H+ (R00267, EC 1.1.1.42). Catalysed by isocitrate dehydrogenase: PAC1_08940.
(10) Isocitrate => cis-Aconitate. Isocitrate <=> cis-Aconitate + H2O (R01900, EC 4.2.1.3). Catalysed by aconitate hydratase A / 2-methylisocitrate dehydratase: PAC1_05565.
(11) cis-Aconitate => Citrate. Citrate <=> cis-Aconitate + H2O (R01325, EC 4.2.1.3). Catalysed by aconitate hydratase A / 2-methylisocitrate dehydratase: PAC1_05565.
(12) Citrate => (3S)-Citryl-CoA. Reaction R01322. No gene is listed for this step.
(13) (3S)-Citryl-CoA => Oxaloacetate + Acetyl-CoA. Reaction R00354. No gene is listed for this step.

Further reactions
(S)-Methylmalonyl-CoA => (R)-Methylmalonyl-CoA. (R)-Methylmalonyl-CoA <=> (S)-Methylmalonyl-CoA (R02765, EC 5.1.99.1). Catalysed by methylmalonyl-CoA/ethylmalonyl-CoA epimerase: PAC1_05785.
(R)-Methylmalonyl-CoA <=> Succinyl-CoA (R00833, EC 5.4.99.2). Catalysed by methylmalonyl-CoA mutase: PAC1_03100, PAC1_03105.
3-Methylfumaryl-CoA => (3S)-Citramalyl-CoA. 3-Methylfumaryl-CoA + H2O <=> (3S)-Citramalyl-CoA (R09282, EC 4.2.1.153). Catalysed by 3-methylfumaryl-CoA hydratase: PAC1_11120.
Formate + Tetrahydrofolate => 10-Formyltetrahydrofolate. Tetrahydrofolate + Formate + ATP <=> ADP + Orthophosphate + 10-Formyltetrahydrofolate (R00943, EC 6.3.4.3). Catalysed by formate--tetrahydrofolate ligase: PAC1_00235.
10-Formyltetrahydrofolate => 5,10-Methenyltetrahydrofolate. 5,10-Methenyltetrahydrofolate + H2O <=> 10-Formyltetrahydrofolate + H+ (R01655, EC 3.5.4.9). Catalysed by methylenetetrahydrofolate dehydrogenase (NADP+) / methenyltetrahydrofolate cyclohydrolase: PAC1_08965.
5,10-Methenyltetrahydrofolate => 5,10-Methylenetetrahydrofolate. 5,10-Methylenetetrahydrofolate + NADP+ <=> 5,10-Methenyltetrahydrofolate + NADPH (R01220, EC 1.5.1.5). Catalysed by methylenetetrahydrofolate dehydrogenase (NADP+) / methenyltetrahydrofolate cyclohydrolase: PAC1_08965.
Acetate => Acetyl-CoA. ATP + Acetate + CoA <=> AMP + Diphosphate + Acetyl-CoA (R00235, EC 6.2.1.1). Catalysed by acetyl-CoA synthetase: PAC1_04810.
